Riboflavin metabolism in Prevotella sp. UBA6836
Subsystem of 1947196.0 (lanl/friendlyNets), a genome-scale metabolic model of Prevotella sp. UBA6836. It holds 8 reactions and 4 genes.
The model file names no subsystems; reactions are grouped by the subsystem or pathway that their identifiers have in BiGG, VMH, KEGG or MetaCyc, so a group may be only a fragment of its pathway.

- D-Ribulose5-phosphate => Formate + 3-4-dihydroxy-2-butanone4-phosphate + H+ in the cytosol. D-ribulose 5-phosphate formate-lyase (L-3,4-dihydroxybutan-2-one 4-phosphate-forming) (EC 4.1.99.12), encoded by MCX4294123.1 or MCX4293581.1.
- 4--1-D-Ribitylamino-5-aminouracil + 3-4-dihydroxy-2-butanone4-phosphate => 6-7-Dimethyl-8--1-D-ribityllumazine + 2 H2O + Phosphate + H+ in the cytosol. 5-amino-6-(D-ribitylamino)uracil butanedionetransferase (EC 2.5.1.78), encoded by MCX4292554.1.
- 3 H2O + GTP => 2,5-Diamino-6-(5'-phosphoribosylamino)-4-pyrimidineone + PPi + Formate + 3 H+ in the cytosol. GTP 7,8-8,9-dihydrolase (diphosphate-forming) (EC 3.5.4.25), encoded by MCX4294123.1 or MCX4293581.1.
- H2O + H+ + 2,5-Diamino-6-(5'-phosphoribosylamino)-4-pyrimidineone => 5-Amino-6--5-phosphoribosylaminouracil + NH3 in the cytosol. 2,5-Diamino-6-hydroxy-4-(5-phosphoribosylamino)-pyrimidine 2-aminohydrolase (EC 3.5.4.26), encoded by MCX4294513.1.
- 5-Amino-6--5-phosphoribitylaminouracil + NADP <=> NADPH + H+ + 5-Amino-6--5-phosphoribosylaminouracil in the cytosol. 5-amino-6-(5-phosphoribitylamino)uracil:NADP+ 1'-oxidoreductase (EC 1.1.1.193), encoded by MCX4294513.1.
- 2,5-diamino-6-ribitylamino-4(3H)-pyrimidinone 5'-phosphate + H2O + H+ => NH3 + 5-Amino-6--5-phosphoribitylaminouracil in the cytosol. 2,5-diamino-6-ribitylamino-4(3H)-pyrimidinone 5'-phosphate deaminase (EC 3.5.4.-), encoded by MCX4294513.1.
- ATP + Riboflavin => ADP + FMN + H+ in the cytosol. ATP:riboflavin 5'-phosphotransferase (EC 2.7.1.26), no gene assigned.
- ATP + FMN => PPi + FAD in the cytosol. ATP:FMN adenylyltransferase (EC 2.7.7.2), no gene assigned.